One subsystem of AGORA2 Bacillus cereus VD107, a genome-scale metabolic model of Bacillus cereus VD107, version 2.01: 16 reactions and 27 genes.

reaction | equation | compartment | EC | gene rule | PMID
Phosphoacetylglucosamine Mutase | N-acetyl-D-glucosamine 6-phosphate(2-) <-> N-Acetyl-D-glucosamine 1-phosphate | cytosol | 5.4.2.3 | WP_002173317.1 or IIM_RS14895 | -
UDP-N-Acetylglucosamine Diphosphorylase | N-Acetyl-D-glucosamine 1-phosphate + proton + UTP -> Diphosphate + UDP-N-acetyl-alpha-D-glucosamine(2-) | cytosol | 2.7.7.23 | 1053229.3.4480_5_4.peg | -
UDP-N-acetylglucosamine 2-epimerase | UDP-N-acetyl-alpha-D-glucosamine(2-) <-> UDP-N-acetyl-D-mannosamine | cytosol | 5.1.3.14 | IIM_RS20020 or WP_002174219.1 | -
beta-1,4-N-acetylmannosaminyltransferase | UDP-N-acetyl-D-mannosamine + Undecaprenyl diphospho N-acetyl-glucosamine <-> N-Acetyl-beta-D-mannosaminyl-1,4-N-acetyl-D- glucosaminyldiphosphoundecaprenol + proton + UDP | cytosol | 2.4.1.187 | IIM_RS21240 | -
UDP-N-acetyl-D-mannosamine oxidoreductase | Water + 2 Nicotinamide adenine dinucleotide + UDP-N-acetyl-D-mannosamine -> 3 proton + 2 Nicotinamide adenine dinucleotide - reduced + UDP-N-acetyl-D-mannosaminouronate | cytosol | 1.1.1.336 | IIM_RS20470 or WP_002174309.1 | -
UDP-N-acetyl-D-glucosamine 2-epimerase (Hydrolysis) | Water + UDP-N-acetyl-alpha-D-glucosamine(2-) <-> N-acetyl-D-mannosamine + proton + UDP | cytosol | 3.2.1.183, 5.1.3.14, 5.1.3.7 | WP_002174219.1 or IIM_RS20020 | -
N-acetylneuraminate synthase | N-acetyl-D-mannosamine + Water + Phosphoenolpyruvate -> N-acetylneuraminate + hydrogenphosphate | cytosol | 2.5.1.56, 4.1.3.19 | WP_002173882.1 | -
N-Acetyl-D-Mannosamine Kinase | N-acetyl-D-mannosamine + ATP -> N-acetyl-D-mannosamine 6-phosphate(2-) + ADP + proton | cytosol | 2.7.1.60 | IIM_RS22695 | -
N-Acetylneuraminate 9-Phosphate Pyruvate-Lyase (Pyruvate-Phosphorylating) | N-acetyl-D-mannosamine 6-phosphate(2-) + Water + Phosphoenolpyruvate -> N-Acetylneuraminate 9-phosphate + hydrogenphosphate | cytosol | 2.5.1.57 | WP_002173882.1 | -
UDP-N-Acetylglucosamine 4-Epimerase | UDP-N-acetyl-alpha-D-glucosamine(2-) <-> UDP-N-acetyl-D-galactosamine(2-) | cytosol | 5.1.3.7 | IIM_RS01980 or WP_002174838.1 or IIM_RS21385 or IIM_RS20320 or IIM_RS21410 or WP_002174482.1 | -
UDP-N-acetylglucosamine 1-carboxyvinyltransferase (EC 2.5.1.7) | Phosphoenolpyruvate + UDP-N-acetyl-alpha-D-glucosamine(2-) <-> hydrogenphosphate + UDP-N-acetyl-3-O-(1-carboxyvinyl)-D-glucosamine | cytosol | 2.5.1.7 | WP_002174370.1 or IIM_RS20820 or WP_002174329.1 or IIM_RS20580 | -
N-Acetylglucosamine-6-Phosphate Deacetylase | N-acetyl-D-glucosamine 6-phosphate(2-) + Water -> Acetate + D-Glucosamine 6-phosphate | cytosol | 3.5.1.25 | IIM_RS14730 or WP_002173290.1 | -
Glucosamine-6-Phosphate Deaminase | D-Glucosamine 6-phosphate + Water -> D-Fructose 6-phosphate + Ammonium | cytosol | 3.5.99.6 | IIM_RS14725 or WP_002173289.1 | -
Glutamine-Fructose-6-Phosphate Transaminase | D-Fructose 6-phosphate + L-glutamine -> D-Glucosamine 6-phosphate + L-glutamate | cytosol | 2.6.1.16 | 1053229.3.5378.peg | -
CDPglucose 4,6-hydro-lyase | CDPglucose -> CDP-4-dehydro-6-deoxy-D-glucose + Water | cytosol | 4.2.1.45 | IIM_RS12655 or WP_002172925.1 | -
UDPglucosamine 4-epimerase | UDP-glucosamine <-> UDP-galactosamine | cytosol | - | IIM_RS21410 or IIM_RS20320 or WP_002174482.1 or IIM_RS21385 or WP_002174838.1 or IIM_RS01980 | -

Subsystem: Aminosugar metabolism